Cell wall biosynthesis in Staphylococcus pettenkoferi VCU012
Subsystem of AGORA 1.03 Staphylococcus pettenkoferi VCU012, a genome-scale metabolic model of Staphylococcus pettenkoferi VCU012. It holds 76 reactions and 38 genes.

1. R07384
   CMP + 2 H+ + Plasmenylethanolamine <=> 1-Alkenyl-2-acylglycerol + CDP-ethanolamine(1-)  (cytosol)
   Genes: g.28242.CDS.2206

2. CDP-glycerol polyglycerophosphate glycerophosphotransferase
   N-Acetyl-beta-D-mannosaminyl-1,4-N-acetyl-D- glucosaminyldiphosphoundecaprenol + 45 CDPglycerol <=> 45 CMP + 45 H+ + Prenol-45n teichoic acid  (cytosol)
   Genes: g.28242.CDS.979 and unknown gene

3. D-alanine-polyphosphoribitol ligase
   45 D-alanine + 45 ATP + Prenol-45n teichoic acid => 45 AMP + 45 H2O + 45 Diphosphate + Prenol-45n teichoic acid-alanine substituted  (cytosol)
   Genes: g.28242.CDS.1986 and g.28242.CDS.2266 and g.28242.CDS.2238 and g.28242.CDS.2024

4. Teichoic acid D-alanine substituted export
   Peptidoglycan polymer (n-1 subunits) + Prenol-45n teichoic acid-alanine substituted <=> glycerol teichoic acid (n=45), linked, D-ala substituted + Undecaprenyl phosphate  (cytosol)
   Genes: (g.28242.CDS.2048 or g.28242.CDS.1715) and (g.28242.CDS.1727 or g.28242.CDS.2196)

5. UDP-N-acetylglucosamine:undecaprenylphosphate N-acetylglucosamine -1-phosphate transferase
   UDP-N-acetyl-alpha-D-glucosamine(2-) + Undecaprenyl phosphate => UMP + Undecaprenyl diphospho N-acetyl-glucosamine  (cytosol)
   Genes: g.28242.CDS.687

6. Minor teichoic acid synthesis (n=30)
   H2O + 30 UDP-N-acetyl-D-galactosamine(2-) + 30 UDPglucose <=> minor teichoic acid (acetylgalactosamine glucose phosphate, n=30) + 30 UDP + 30 UMP  (cytosol)
   Genes: g.28242.CDS.242 or g.28242.CDS.869

7. phospho-N-acetylmuramoyl-pentapeptide-transferase (gamma-glutamate), EC 2.7.8.13
   UDP-N-acetylmuramoyl-L-alanyl-gamma-D-glutamyl-L-lysyl-D-alanyl-D-alanine + Undecaprenyl phosphate => Undecaprenyl-diphospho-N-acetylmuramoyl-L-alanyl-gamma-D-glutamyl-L-lysyl-D-alanyl-D-alanine + UMP  (cytosol)
   Genes: g.28242.CDS.2206

8. UDP-N-acetylglucosamine-N-acetylmuramyl-(pentapeptide)pyrophosphoryl-undecaprenol N-acetylglucosamine transferase, EC 2.4.1.227
   Undecaprenyl-diphospho-N-acetylmuramoyl-L-alanyl-gamma-D-glutamyl-L-lysyl-D-alanyl-D-alanine + UDP-N-acetyl-alpha-D-glucosamine(2-) => H+ + Undecaprenyl-diphospho-N-acetylmuramoyl-(N-acetylglucosamine)-L-alanyl-gamma-D-glutamyl-L-lysyl-D-alanyl-D-alanine + UDP  (cytosol)
   Genes: g.28242.CDS.282

9. glutamine synthetase (uaaGgla), EC 6.3.1.2, 6.3.5.-
   ATP + Ammonium + Undecaprenyl-diphospho-N-acetylmuramoyl-(N-acetylglucosamine)-L-alanyl-gamma-D-glutamyl-L-lysyl-D-alanyl-D-alanine => ADP + H+ + phosphate + Undecaprenyl-diphospho-N-acetylmuramoyl-(N-acetylglucosamine)-L-alanyl-D-isoglutaminyl-L-lysyl-D-alanyl-D-alanine  (cytosol)
   Genes: g.28242.CDS.1394 or g.28242.CDS.1050

10. phospho-N-acetylmuramoyl-pentapeptide-transferase (meso-2,6-diaminopimelate), EC 2.7.8.13
   Undecaprenyl phosphate + UDP-N-acetylmuramoyl-L-alanyl-D-glutamyl-meso-2,6-diaminopimeloyl-D-alanyl-D-alanine => Undecaprenyl-diphospho-N-acetylmuramoyl-L-alanyl-D-glutamyl-meso-2,6-diaminopimeloyl-D-alanyl-D-alanine + UMP  (cytosol)
   Genes: g.28242.CDS.2206

11. UDP-N-acetylglucosamine-N-acetylmuramyl-(pentapeptide)pyrophosphoryl-undecaprenol N-acetylglucosamine transferase, EC 2.4.1.227
   UDP-N-acetyl-alpha-D-glucosamine(2-) + Undecaprenyl-diphospho-N-acetylmuramoyl-L-alanyl-D-glutamyl-meso-2,6-diaminopimeloyl-D-alanyl-D-alanine => H+ + Undecaprenyl-diphospho-N-acetylmuramoyl-(N-acetylglucosamine)-L-ala-D-glu-meso-2,6-diaminopimeloyl-D-ala-D-ala + UDP  (cytosol)
   Genes: g.28242.CDS.282

12. glutamine synthetase (uaagmda), EC 6.3.1.2
   ATP + Ammonium + Undecaprenyl-diphospho-N-acetylmuramoyl-(N-acetylglucosamine)-L-ala-D-glu-meso-2,6-diaminopimeloyl-D-ala-D-ala => ADP + H+ + phosphate + Undecaprenyl-diphospho-N-acetylmuramoyl-(N-acetylglucosamine)-L-alanyl-D-glutaminyl-meso-2,6-diaminopimeloyl-D-alanyl-D-alanine  (cytosol)
   Genes: g.28242.CDS.1394 or g.28242.CDS.1050

13. Peptidoglycan subunit synthesis
   Peptidoglycan polymer (n-1 subunits) + H+ + Undecaprenyl-diphospho-N-acetylmuramoyl-(N-acetylglucosamine)-L-ala-D-glu-meso-2,6-diaminopimeloyl-D-ala-D-ala => Peptidoglycan polymer (n subunits) + CO2 + Undecaprenyl diphosphate  (cytosol)
   Genes: g.28242.CDS.1369 or g.28242.CDS.554

14. undecaprenyl-diphosphatase
   H2O + Undecaprenyl diphosphate => H+ + phosphate + Undecaprenyl phosphate  (cytosol)
   Genes: g.28242.CDS.1449

15. Teichoic acid glucose substituted export
   Peptidoglycan polymer (n-1 subunits) + Prenol-45n teichoic acid-glucose substituted <=> glycerol teichoic acid (n=45), linked, glucose substituted + Undecaprenyl phosphate  (cytosol)
   Genes: (g.28242.CDS.2048 or g.28242.CDS.1715) and (g.28242.CDS.1727 or g.28242.CDS.2196)

16. Teichoic acid unsubstituted export
   Peptidoglycan polymer (n-1 subunits) + Prenol-45n teichoic acid <=> glycerol teichoic acid (n=45), linked, unsubstituted + Undecaprenyl phosphate  (cytosol)
   Genes: (g.28242.CDS.2196 or g.28242.CDS.1727) and (g.28242.CDS.2048 or g.28242.CDS.1715)

17. Polyglycerol-phosphate alpha-glucosyltransferase
   Prenol-45n teichoic acid + 45 UDPglucose <=> 45 H+ + Prenol-45n teichoic acid-glucose substituted + 45 UDP  (cytosol)
   Genes: g.28242.CDS.1200 or g.28242.CDS.1327 or g.28242.CDS.2199 or g.28242.CDS.2193

18. Ethanolamine ammonia-lyase, EC 4.3.1.7
   Ethanolamine => acetaldehyde + Ammonium  (cytosol)
   Genes: g.28242.CDS.2034

19. Ethanolamine phosphorylase
   Ethanolamine + phosphate => (2-Aminoethyl)phosphonate + Hydrogen peroxide  (cytosol)
   Genes: g.28242.CDS.778

20. glucosamine-1-phosphate N-acetyltransferase, EC 2.3.1.157, 2.3.1.4
   Acetyl-CoA + D-Glucosamine 1-phosphate => N-Acetyl-D-glucosamine 1-phosphate + CoA + H+  (cytosol)
   Genes: 904314.5.peg.2168

21. glutamine synthetase (uaaAgld), EC 6.3.1.2
   ATP + Ammonium + Undecaprenyl-diphospho-N-acetylmuramoyl-(N-acetylglucosamine)-L-alanyl-D-glutamyl-L-lysyl-D-alanyl-D-alanine => ADP + H+ + phosphate + Undecaprenyl-diphospho-N-acetylmuramoyl-(N-acetylglucosamine)-L-alanyl-D-glutaminyl-L-lysyl-D-alanyl-D-alanine  (cytosol)
   Genes: g.28242.CDS.1050 or g.28242.CDS.1394

22. Hexadecanoyl(palmitoyl)-glycerol-3-phosphate O-acyltransferase
   Glycerol 3-phosphate + fa6coa,Iso-C16:0 CoA Isohexadecanoyl-CoA <=> 1-hexadecanoyl-sn-glycerol 3-phosphate + CoA  (cytosol)
   Genes: g.28242.CDS.1597 and g.28242.CDS.1566

23. isoheptadecanoyl-UDP-glucosyltransferase (monoglucosyl)
   1,2-Diisoheptadecanoyl-sn-glycerol + UDPglucose <=> H+ + Monoglucosyl-1,2 diisoheptadecanoylglycerol + UDP  (cytosol)
   Genes: g.28242.CDS.1020

24. isoheptadecanoyl-UDP-glucosyltransferase (diglucosyl)
   Monoglucosyl-1,2 diisoheptadecanoylglycerol + UDPglucose <=> Diglucosyl-1,2 diisoheptadecanoylglycerol + H+ + UDP  (cytosol)
   Genes: g.28242.CDS.1020

25. isoheptadecanoyl-lipoteichoic acid synthesis (n=24), linked, unsubstituted
   24 CDPglycerol + Diglucosyl-1,2 diisoheptadecanoylglycerol <=> 24 CMP + 24 H+ + Isoheptadecanoyllipoteichoic acid (n=24), linked, unsubstituted  (cytosol)
   Genes: unknown gene

26. Isoheptadecanoyl-lipoteichoic acid synthesis n=24 linked glucose substituted
   Isoheptadecanoyllipoteichoic acid (n=24), linked, unsubstituted + 24 UDPglucose <=> 24 H+ + Isoheptadecanoyllipoteichoic acid (n=24), linked, glucose substituted + 24 UDP  (cytosol)
   Genes: g.28242.CDS.1200 or g.28242.CDS.1327 or g.28242.CDS.2193 or g.28242.CDS.2199

27. Isoheptadecanoyl-lipoteichoic acid synthesis n=24 unlinked D-alanine substituted
   24 D-alanine + 24 ATP + Isoheptadecanoyllipoteichoic acid (n=24), linked, unsubstituted => 24 AMP + 24 H2O + Isoheptadecanoyllipoteichoic acid (n=24), linked, D-alanine substituted + 24 Diphosphate  (cytosol)
   Genes: g.28242.CDS.2266

28. isoheptadecanoyl-lipoteichoic acid synthesis (n=24), linked, N-acetylglucosamine substituted
   Isoheptadecanoyllipoteichoic acid (n=24), linked, unsubstituted + 24 UDP-N-acetyl-alpha-D-glucosamine(2-) <=> 24 H+ + Isoheptadecanoyllipoteichoic acid (n=24), linked, N-acetyl-D-glucosamine + 24 UDP  (cytosol)
   Genes: g.28242.CDS.687

29. isopentadecanoyl-UDP-glucosyltransferase (monoglucosyl)
   1,2-Diisopentadecanoyl-sn-glycerol + UDPglucose <=> H+ + Monoglucosyl-1,2 diisopentadecanoylglycerol + UDP  (cytosol)
   Genes: g.28242.CDS.1020

30. isopentadecanoyl-UDP-glucosyltransferase (diglucosyl)
   Monoglucosyl-1,2 diisopentadecanoylglycerol + UDPglucose <=> Diglucosyl-1,2 diisopentadecanoylglycerol + H+ + UDP  (cytosol)
   Genes: g.28242.CDS.1020

31. isotetradecanoyl-UDP-glucosyltransferase (monoglucosyl)
   1,2-Diisotetradecanoyl-sn-glycerol + UDPglucose <=> H+ + Monoglucosyl-1,2 diisotetradecanoylglycerol + UDP  (cytosol)
   Genes: g.28242.CDS.1020

32. isotetradecanoyl-UDP-glucosyltransferase (diglucosyl)
   Monoglucosyl-1,2 diisotetradecanoylglycerol + UDPglucose <=> Diglucosyl-1,2 diisotetradecanoylglycerol + H+ + UDP  (cytosol)
   Genes: g.28242.CDS.1020

33. isohexadecanoyl-UDP-glucosyltransferase (monoglucosyl)
   1,2-Diisohexadecanoyl-sn-glycerol + UDPglucose <=> H+ + Monoglucosyl-1,2 diisohexadecanoylglycerol + UDP  (cytosol)
   Genes: g.28242.CDS.1020

34. isohexadecanoyl-UDP-glucosyltransferase (diglucosyl)
   Monoglucosyl-1,2 diisohexadecanoylglycerol + UDPglucose <=> Diglucosyl-1,2 diisohexadecanoylglycerol + H+ + UDP  (cytosol)
   Genes: g.28242.CDS.1020

35. Myristoyl-UDP-glucosyltransferase monoglucosyl
   1,2-Diacyl-sn-glycerol (ditetradecanoyl, n-C14:0) + UDPglucose <=> H+ + Monoglucosyl-1,2 dimyristoylglycerol + UDP  (cytosol)
   Genes: g.28242.CDS.1020

36. Myristoyl-UDP-glucosyltransferase diglucosyl
   Monoglucosyl-1,2 dimyristoylglycerol + UDPglucose <=> Diglucosyl-1,2 dimyristoylglycerol + H+ + UDP  (cytosol)
   Genes: g.28242.CDS.1020

37. phosphoglucosamine mutase, EC 5.4.2.10
   D-Glucosamine 1-phosphate <=> D-Glucosamine 6-phosphate  (cytosol)
   Genes: 904314.5.peg.1038 or 904314.5.peg.782

38. Palmitoyl-UDP-glucosyltransferase monoglucosyl
   1,2-Diacyl-sn-glycerol (dihexadecanoyl, n-C16:0) + UDPglucose <=> H+ + Monoglucosyl-1,2 dipalmitoylglycerol + UDP  (cytosol)
   Genes: g.28242.CDS.1020

39. Palmitoyl-UDP-glucosyltransferase diglucosyl
   Monoglucosyl-1,2 dipalmitoylglycerol + UDPglucose <=> Diglucosyl-1,2 dipalmitoylglycerol + H+ + UDP  (cytosol)
   Genes: g.28242.CDS.1020

40. Stearoyl-glycerol-3-phosphate O-acyltransferase
   Glycerol 3-phosphate + Stearoyl-CoA (n-C18:0CoA) => 1-octadecanoyl-sn-glycerol 3-phosphate + CoA  (cytosol)
   Genes: g.28242.CDS.1597 and g.28242.CDS.1566

41. Stearoyl-UDP-glucosyltransferase monoglucosyl
   1,2-Diacyl-sn-glycerol (dioctadecanoyl, n-C18:0) + UDPglucose => H+ + Monoglucosyl-1,2 distearoylglycerol + UDP  (cytosol)
   Genes: g.28242.CDS.1020

42. Stearoyl-UDP-glucosyltransferase diglucosyl
   Monoglucosyl-1,2 distearoylglycerol + UDPglucose => Diglucosyl-1,2 distearoylglycerol + H+ + UDP  (cytosol)
   Genes: g.28242.CDS.1020

43. stearoyl-lipoteichoic acid synthesis (n=24), linked, unsubstituted
   24 CDPglycerol + Diglucosyl-1,2 distearoylglycerol <=> 24 CMP + 24 H+ + Stearoyllipoteichoic acid (n=24), linked, unsubstituted  (cytosol)
   Genes: unknown gene

44. Stearoyl-lipoteichoic acsd synthesis n=24 linked glucose substituted
   Stearoyllipoteichoic acid (n=24), linked, unsubstituted + 24 UDPglucose <=> 24 H+ + Stearoyllipoteichoic acid (n=24), linked, glucose substituted + 24 UDP  (cytosol)
   Genes: g.28242.CDS.2199 or g.28242.CDS.1327 or g.28242.CDS.2193 or g.28242.CDS.1200

45. Stearoyl-lipoteichoic acid synthesis n=24 unlinked D-alanine substituted
   24 D-alanine + 24 ATP + Stearoyllipoteichoic acid (n=24), linked, unsubstituted => 24 AMP + 24 H2O + 24 Diphosphate + Stearoyllipoteichoic acid (n=24), linked, D-alanine substituted  (cytosol)
   Genes: g.28242.CDS.2266

46. stearoyl-lipoteichoic acid synthesis (n=24), linked, N-acetylglucosamine substituted
   Stearoyllipoteichoic acid (n=24), linked, unsubstituted + 24 UDP-N-acetyl-alpha-D-glucosamine(2-) <=> 24 H+ + Stearoyllipoteichoic acid (n=24), linked, N-acetyl-D-glucosamine + 24 UDP  (cytosol)
   Genes: g.28242.CDS.687

47. Tetradecanoyl-CoA(myristoyl)-glycerol-3-phosphate O-acyltransferase
   Glycerol 3-phosphate + Tetradecanoyl-CoA (n-C14:0CoA) <=> 1-tetradecanoyl-sn-glycerol 3-phosphate + CoA  (cytosol)
   Genes: g.28242.CDS.1597 and g.28242.CDS.1566

48. anteisoheptadecanoyl-lipoteichoic acid synthesis (n=24), linked, unsubstituted
   24 CDPglycerol + Diglucosyl-1,2 dianteisoheptadecanoylglycerol <=> Anteisoheptadecanoyllipoteichoic acid (n=24), linked, unsubstituted + 24 CMP + 24 H+  (cytosol)
   Genes: unknown gene

49. Anteisoheptadecanoyl-lipoteichoic acid synthesis n=24 linked glucose substituted
   Anteisoheptadecanoyllipoteichoic acid (n=24), linked, unsubstituted + 24 UDPglucose <=> Anteisoheptadecanoyllipoteichoic acid (n=24), linked, glucose substituted + 24 H+ + 24 UDP  (cytosol)
   Genes: g.28242.CDS.2193 or g.28242.CDS.1327 or g.28242.CDS.2199 or g.28242.CDS.1200

50. Anteisoheptadecanoyl-lipoteichoic acid synthesis n=24 unlinked D-alanine substituted
   Anteisoheptadecanoyllipoteichoic acid (n=24), linked, unsubstituted + 24 D-alanine + 24 ATP => Anteisoheptadecanoyllipoteichoic acid (n=24), linked, D-alanine substituted + 24 AMP + 24 H2O + 24 Diphosphate  (cytosol)
   Genes: g.28242.CDS.2266

51. anteisoheptadecanoyl-lipoteichoic acid synthesis (n=24), linked, N-acetylglucosamine substituted
   Anteisoheptadecanoyllipoteichoic acid (n=24), linked, unsubstituted + 24 UDP-N-acetyl-alpha-D-glucosamine(2-) <=> Anteisoheptadecanoyllipoteichoic acid (n=24), linked, N-acetyl-D-glucosamine + 24 H+ + 24 UDP  (cytosol)
   Genes: g.28242.CDS.687

52. Myristoyl-lipoteichoic acid synthesis n=24 linked glucose substituted
   Myristoyllipoteichoic acid (n=24), linked, unsubstituted + 24 UDPglucose <=> 24 H+ + Myristoyllipoteichoic acid (n=24), linked, glucose substituted + 24 UDP  (cytosol)
   Genes: g.28242.CDS.1200 or g.28242.CDS.2199 or g.28242.CDS.1327 or g.28242.CDS.2193

53. Palmitoyl-lipoteichoic acid synthesis n=24 linked glucose substituted
   Palmitoyllipoteichoic acid (n=24), linked, unsubstituted + 24 UDPglucose <=> 24 H+ + Palmitoyllipoteichoic acid (n=24), linked, glucose substituted + 24 UDP  (cytosol)
   Genes: g.28242.CDS.1200 or g.28242.CDS.1327 or g.28242.CDS.2193 or g.28242.CDS.2199

54. Anteisopentadecanoyl-lipoteichoic acid synthesis n=24 linked glucose substituted
   Anteisopentadecanoyllipoteichoic acid (n=24), linked, unsubstituted + 24 UDPglucose <=> Anteisopentadecanoyllipoteichoic acid (n=24), linked, glucose substituted + 24 H+ + 24 UDP  (cytosol)
   Genes: g.28242.CDS.1200 or g.28242.CDS.2193 or g.28242.CDS.1327 or g.28242.CDS.2199

55. Isotetradecanoyl-lipoteichoic acid synthesis n=24 linked glucose substituted
   Isotetradecanoyllipoteichoic acid (n=24), linked, unsubstituted + 24 UDPglucose <=> 24 H+ + Isotetradecanoyllipoteichoic acid (n=24), linked, glucose substituted + 24 UDP  (cytosol)
   Genes: g.28242.CDS.1327 or g.28242.CDS.2193 or g.28242.CDS.2199 or g.28242.CDS.1200

56. Isopentadecanoyl-lipoteichoic acid synthesis n=24 linked glucose substituted
   Isopentadecanoyllipoteichoic acid (n=24), linked, unsubstituted + 24 UDPglucose <=> 24 H+ + Isopentadecanoyllipoteichoic acid (n=24), linked, glucose substituted + 24 UDP  (cytosol)
   Genes: g.28242.CDS.1200 or g.28242.CDS.1327 or g.28242.CDS.2199 or g.28242.CDS.2193

57. Isohexadecanoyl-lipoteichoic acid synthesis n=24 linked glucose substituted
   Isohexadecanoyllipoteichoic acid (n=24), linked, unsubstituted + 24 UDPglucose <=> 24 H+ + Isohexadecanoyllipoteichoic acid (n=24), linked, glucose substituted + 24 UDP  (cytosol)
   Genes: g.28242.CDS.1200 or g.28242.CDS.2199 or g.28242.CDS.1327 or g.28242.CDS.2193

58. Myristoyl-lipoteichoic acid synthesis n=24 unlinked D-alanine substituted
   24 D-alanine + 24 ATP + Myristoyllipoteichoic acid (n=24), linked, unsubstituted => 24 AMP + 24 H2O + Myristoyllipoteichoic acid (n=24), linked, D-alanine substituted + 24 Diphosphate  (cytosol)
   Genes: g.28242.CDS.2266

59. Palmitoyl-lipoteichoic acid synthesis n=24 unlinked D-alanine substituted
   24 D-alanine + 24 ATP + Palmitoyllipoteichoic acid (n=24), linked, unsubstituted => 24 AMP + 24 H2O + Palmitoyllipoteichoic acid (n=24), linked, D-alanine substituted + 24 Diphosphate  (cytosol)
   Genes: g.28242.CDS.2266

60. Anteisopentadecanoyl-lipoteichoic acid synthesis n=24 unlinked D-alanine substituted
   Anteisopentadecanoyllipoteichoic acid (n=24), linked, unsubstituted + 24 D-alanine + 24 ATP => Anteisopentadecanoyllipoteichoic acid (n=24), linked, D-alanine substituted + 24 AMP + 24 H2O + 24 Diphosphate  (cytosol)
   Genes: g.28242.CDS.2266

61. Isotetradecanoyl-lipoteichoic acid synthesis n=24 unlinked D-alanine substituted
   24 D-alanine + 24 ATP + Isotetradecanoyllipoteichoic acid (n=24), linked, unsubstituted => 24 AMP + 24 H2O + Isotetradecanoyllipoteichoic acid (n=24), linked, D-alanine substituted + 24 Diphosphate  (cytosol)
   Genes: g.28242.CDS.2266

62. Isopentadecanoyl-lipoteichoic acid synthesis n=24 unlinked D-alanine substituted
   24 D-alanine + 24 ATP + Isopentadecanoyllipoteichoic acid (n=24), linked, unsubstituted => 24 AMP + 24 H2O + Isopentadecanoyllipoteichoic acid (n=24), linked, D-alanine substituted + 24 Diphosphate  (cytosol)
   Genes: g.28242.CDS.2266

63. Isohexadecanoyl-lipoteichoic acid synthesis n=24 unlinked D-alanine substituted
   24 D-alanine + 24 ATP + Isohexadecanoyllipoteichoic acid (n=24), linked, unsubstituted => 24 AMP + 24 H2O + Isohexadecanoyllipoteichoic acid (n=24), linked, D-alanine substituted + 24 Diphosphate  (cytosol)
   Genes: g.28242.CDS.2266

64. myristoyl-lipoteichoic acid synthesis (n=24), linked, N-acetylglucosamine substituted
   Myristoyllipoteichoic acid (n=24), linked, unsubstituted + 24 UDP-N-acetyl-alpha-D-glucosamine(2-) <=> 24 H+ + Myristoyllipoteichoic acid (n=24), linked, N-acetyl-D-glucosamine + 24 UDP  (cytosol)
   Genes: g.28242.CDS.687

65. palmitoyl-lipoteichoic acid synthesis (n=24), linked, N-acetylglucosamine substituted
   Palmitoyllipoteichoic acid (n=24), linked, unsubstituted + 24 UDP-N-acetyl-alpha-D-glucosamine(2-) <=> 24 H+ + Palmitoyllipoteichoic acid (n=24), linked, N-acetyl-D-glucosamine + 24 UDP  (cytosol)
   Genes: g.28242.CDS.687

66. anteisopentadecanoyl-lipoteichoic acid synthesis (n=24), linked, N-acetylglucosamine substituted
   Anteisopentadecanoyllipoteichoic acid (n=24), linked, unsubstituted + 24 UDP-N-acetyl-alpha-D-glucosamine(2-) <=> Anteisopentadecanoyllipoteichoic acid (n=24), linked, N-acetyl-D-glucosamine + 24 H+ + 24 UDP  (cytosol)
   Genes: g.28242.CDS.687

67. isotetradecanoyl-lipoteichoic acid synthesis (n=24), linked, N-acetylglucosamine substituted
   Isotetradecanoyllipoteichoic acid (n=24), linked, unsubstituted + 24 UDP-N-acetyl-alpha-D-glucosamine(2-) <=> 24 H+ + Isotetradecanoyllipoteichoic acid (n=24), linked, N-acetyl-D-glucosamine + 24 UDP  (cytosol)
   Genes: g.28242.CDS.687

68. isopentadecanoyl-lipoteichoic acid synthesis (n=24), linked, N-acetylglucosamine substituted
   Isopentadecanoyllipoteichoic acid (n=24), linked, unsubstituted + 24 UDP-N-acetyl-alpha-D-glucosamine(2-) <=> 24 H+ + Isopentadecanoyllipoteichoic acid (n=24), linked, N-acetyl-D-glucosamine + 24 UDP  (cytosol)
   Genes: g.28242.CDS.687

69. isohexadecanoyl-lipoteichoic acid synthesis (n=24), linked, N-acetylglucosamine substituted
   Isohexadecanoyllipoteichoic acid (n=24), linked, unsubstituted + 24 UDP-N-acetyl-alpha-D-glucosamine(2-) <=> 24 H+ + Isohexadecanoyllipoteichoic acid (n=24), linked, N-acetyl-D-glucosamine + 24 UDP  (cytosol)
   Genes: g.28242.CDS.687

70. UDP-N-acetylenolpyruvoylglucosamine reductase, EC 1.3.1.98
   H+ + NADPH + UDP-N-acetyl-3-O-(1-carboxyvinyl)-D-glucosamine => NADP+ + UDP-N-acetylmuramate  (cytosol)
   Genes: g.28242.CDS.844

71. UDP-N-acetylmuramoyl-L-alanine synthetase, EC 6.3.2.8
   L-alanine + ATP + UDP-N-acetylmuramate => ADP + H+ + phosphate + UDP-N-acetylmuramoyl-L-alanine  (cytosol)
   Genes: g.28242.CDS.427

72. UDP-N-acetylmuramoyl-L-alanyl-D-glutamate synthetase, EC 6.3.2.9
   ATP + D-Glutamate + UDP-N-acetylmuramoyl-L-alanine => ADP + H+ + phosphate + UDP-N-acetylmuramoyl-L-alanyl-D-glutamate  (cytosol)
   Genes: g.28242.CDS.2170

73. UDP-N-acetylmuramoyl-L-alanyl-D-glutamyl-meso-2,6-diaminopimelate synthetase, EC 6.3.2.13
   meso-2,6-Diaminoheptanedioate + ATP + UDP-N-acetylmuramoyl-L-alanyl-D-glutamate => ADP + H+ + phosphate + UDP-N-acetylmuramoyl-L-alanyl-D-gamma-glutamyl-meso-2,6-diaminopimelate  (cytosol)
   Genes: unknown gene

74. UDP-N-acetylmuramoyl-L-alanyl-D-glutamyl-meso-2,6-diaminopimeloyl-D-alanyl-D-alanine synthetase, EC 6.3.2.10
   D-Alanyl-D-alanine + ATP + UDP-N-acetylmuramoyl-L-alanyl-D-gamma-glutamyl-meso-2,6-diaminopimelate => ADP + H+ + phosphate + UDP-N-acetylmuramoyl-L-alanyl-D-glutamyl-meso-2,6-diaminopimeloyl-D-alanyl-D-alanine  (cytosol)
   Genes: g.28242.CDS.1476 or g.28242.CDS.763

75. Undecaprenyl diphosphate synthase, EC 2.5.1, 2.5.1.31, 2.5.1.
   Farnesyl diphosphate + 8 Isopentenyl diphosphate => 8 Diphosphate + Undecaprenyl diphosphate  (cytosol)
   Genes: g.28242.CDS.1442

76. URFGTT, EC 2.1.1.163, 2.1.1.201
   2-Octaprenyl-6-methoxy-1,4-benzoquinone + S-Adenosyl-L-methionine => 2-Octaprenyl-3-methyl-6-methoxy-1,4-benzoquinone + S-Adenosyl-L-homocysteine + H+  (cytosol)
   Genes: g.28242.CDS.1520